794851.3 (emmamglass/PATHGENN): Phenylalanine metabolism
Organism: Helicobacter pylori Sat464
6 reactions and 7 genes.
The model file names no subsystems; reactions are grouped by the subsystem or pathway that their identifiers have in BiGG, VMH, KEGG or MetaCyc, so a group may be only a fragment of its pathway.
The model names genes by KEGG entries, such as crx:CRECT_1183. These are probably homologs, not this organism's own genes.

1. 2-hydroxy-6-ketononotrienedioate hydrolase (rxn04604_c), EC 3.7.1.-, 3.7.1.14
   2-Hydroxy-6-ketononatrienedioate + H2O → Fumarate + Oxopent-4-enoate + H+  (cytosol)
   Genes: crx:CRECT_1183

2. 2-oxopent-4-enoate hydratase (rxn01893_c), EC 4.2.1.80
   Oxopent-4-enoate + H2O ⇌ 4-Hydroxy-2-oxovalerate  (cytosol)
   Genes: ebw:BWG_0239

3. 2-Hydroxy-6-Oxonona-2,4-Diene-1,9-Dioate Succinylhydrolase (rxn01895_c), EC 3.7.1.-, 3.7.1.14
   2-Hydroxy-6-oxonona-2,4-diene-1,9-dioate + H2O → Succinate + H+ + Oxopent-4-enoate  (cytosol)
   Genes: crx:CRECT_1183

4. Phenylalanine Transaminase (rxn38254_c), EC 2.6.1.1, 2.6.1.5, 2.6.1.57
   L-Glutamate + Phenylpyruvate ⇌ 2-Oxoglutarate + L-Phenylalanine  (cytosol)
   Genes: hpt:HPSAT_03430 or mdv:C5Q96_00430

5. 2-phenylacetamide amidohydrolase (rxn32389_c), EC 3.5.1.4
   2-Phenylacetamide + H2O + H+ ⇌ PACT + NH3  (cytosol)
   Genes: hpj:jhp_0279 or vei:Veis_0353

6. Phenylacetate-Coa Ligase (rxn30045_c), EC 6.2.1.30
   ATP + CoA + PACT → Phenylacetyl-CoA + PPi + AMP + 2 H+  (cytosol)
   Genes: dwd:DSCW_47150

Genes: crx:CRECT_1183, hpt:HPSAT_03430, mdv:C5Q96_00430, hpj:jhp_0279, vei:Veis_0353, ebw:BWG_0239, dwd:DSCW_47150